One subsystem of TRUNC_100 (petemeng/metagenomics-best-practices), a genome-scale metabolic model of an organism or community that the file does not name: 11 reactions and 2 genes.

1. D-Ribulose-5-phosphate 3-epimerase, EC 5.1.3.1
   D-Ribulose5-phosphate ⇌ D-Xylulose5-phosphate  (cytosol)
   Genes: TRUNC_100__k141_13204_7

2. D-Fructose 6-phosphate:D-glyceraldehyde-3-phosphate glycolaldehyde transferase, EC 2.2.1.1
   D-fructose-6-phosphate + Glyceraldehyde3-phosphate ⇌ D-Xylulose5-phosphate + D-Erythrose4-phosphate  (cytosol)
   Genes: TRUNC_100__k141_55353_12

3. Sedoheptulose-7-phosphate:D-glyceraldehyde-3-phosphate glycolaldehyde transferase, EC 2.2.1.1
   Glyceraldehyde3-phosphate + Sedoheptulose7-phosphate ⇌ ribose-5-phosphate + D-Xylulose5-phosphate  (cytosol)
   Genes: TRUNC_100__k141_55353_12

4. sedoheptulose-7-phosphate:D-glyceraldehyde-3-phosphate glycolaldehydetransferase, EC 2.2.1.1
   ribose-5-phosphate + Aminofructose 6-phosphate ⇌ Sedoheptulose7-phosphate + Iminoerythrose 4-phosphate  (cytosol)
   Genes: TRUNC_100__k141_55353_12

5. D-Sedoheptulose-7-phosphate:thiamin diphosphate glycolaldehydetransferase, EC 2.2.1.1
   TPP + Sedoheptulose7-phosphate ⇌ ribose-5-phosphate + 2-(1,2-Dihydroxyethyl)-TPP  (cytosol)
   Genes: TRUNC_100__k141_55353_12

6. D-xylulose-5-phosphate:thiamin diphosphate glycolaldehydetransferase, EC 2.2.1.1
   TPP + D-Xylulose5-phosphate ⇌ Glyceraldehyde3-phosphate + 2-(1,2-Dihydroxyethyl)-TPP  (cytosol)
   Genes: TRUNC_100__k141_55353_12

7. Sedoheptulose-7-phosphate:D-glyceraldehyde-3-phosphate glycolaldehyde transferase, EC 2.2.1.1
   Glyceraldehyde3-phosphate + Sedoheptulose7-phosphate ⇌ D-Xylulose5-phosphate + alpha-D-Ribose 5-phosphate  (cytosol)
   Genes: TRUNC_100__k141_55353_12

8. beta-D-Fructose 6-phosphate:D-glyceraldehyde-3-phosphate glycolaldehyde transferase, EC 2.2.1.1
   Glyceraldehyde3-phosphate + 6-O-phosphonato-beta-D-fructofuranose ⇌ D-Xylulose5-phosphate + D-Erythrose4-phosphate  (cytosol)
   Genes: TRUNC_100__k141_55353_12

9. sedoheptulose-7-phosphate:D-glyceraldehyde-3-phosphate glycolaldehydetransferase, EC 2.2.1.1
   Aminofructose 6-phosphate + alpha-D-Ribose 5-phosphate ⇌ Sedoheptulose7-phosphate + Iminoerythrose 4-phosphate  (cytosol)
   Genes: TRUNC_100__k141_55353_12

10. D-Sedoheptulose-7-phosphate:thiamin diphosphate glycolaldehydetransferase, EC 2.2.1.1
   TPP + Sedoheptulose7-phosphate ⇌ 2-(1,2-Dihydroxyethyl)-TPP + alpha-D-Ribose 5-phosphate  (cytosol)
   Genes: TRUNC_100__k141_55353_12

11. Ribulose Phosphate 3 Epimerase, EC 5.1.3.1
   L-ribulose-5-phosphate ⇌ L-Xylulose 5-phosphate  (cytosol)
   Genes: TRUNC_100__k141_13204_7

Subsystem: pentose phosphate pathway (partial)